AGORA2 Streptococcus salivarius K12: genome-scale metabolic model of Streptococcus salivarius K12 (version 2.01)
AGORA2 reconstructs the metabolism of human-associated microbes: drafts from KBase/ModelSEED refined with the DEMETER pipeline (Heinken et al. 2023, PMID 36658342).

The model has 1373 reactions, 1333 metabolites and 946 genes. Metabolites by compartment: cytosol 1194, extracellular space 139.

Subsystems (reactions, genes):
- Glycerophospholipid metabolism: 170, 37
- Exchange/demand reaction: 152, 133
- Transport, extracellular: 140, 113
- Fatty acid synthesis: 100, 4
- Nucleotide interconversion: 68, 48
- Cell wall biosynthesis: 66, 39
- Glycolysis/gluconeogenesis: 30, 43
- Folate metabolism: 28, 33
- Valine, leucine, and isoleucine metabolism: 27, 20
- Methionine and cysteine metabolism: 27, 40
- Xenobiotics metabolism: 24, 17
- Pyrimidine synthesis: 22, 17
- Arginine and proline metabolism: 20, 31
- Starch and sucrose metabolism: 19, 13
- Ubiquinone and other terpenoid-quinone biosynthesis: 18, 0
- Peptide metabolism: 18, 3
- Pyruvate metabolism: 17, 28
- Flavonoid, isoflavonoid, and polyphenol metabolism: 17, 17
- Pyrimidine catabolism: 16, 18
- Purine catabolism: 15, 21
- Aminosugar metabolism: 15, 22
- Histidine metabolism: 15, 18
- Tryptophan metabolism: 14, 15
- NAD metabolism: 14, 17
- Glycine, serine, alanine, and threonine metabolism: 13, 16
- Phenylalanine metabolism: 13, 21
- Reactions with no subsystem: 12, 11
- Pentose phosphate pathway: 12, 20
- Pentose and glucuronate interconversions: 11, 15
- Vitamin B12 metabolism: 11, 1
- Purine synthesis: 11, 22
- CoA synthesis: 10, 11
- Fructose and mannose metabolism: 10, 22
- Citric acid cycle: 9, 9
- Alanine and aspartate metabolism: 9, 11
- Lysine metabolism: 8, 9
- Propanoate metabolism: 8, 14
- Vitamin B6 metabolism: 8, 11
- Miscellaneous: 8, 12
- Galactose metabolism: 7, 14
- Urea cycle: 7, 6
- Sulfur metabolism: 7, 15
- Heme synthesis: 7, 2
- Squalene and cholesterol synthesis: 7, 14
- Thiamine metabolism: 7, 12
- Beta-alanine metabolism: 6, 10
- Glutamate metabolism: 6, 8
- Vitamin B2 metabolism: 6, 13
- Tyrosine metabolism: 5, 16
- Butanoate metabolism: 5, 10
- Glutathione metabolism: 5, 8
- Inositol phosphate metabolism: 5, 3
- Nucleotide salvage pathway: 4, 10
- Drug metabolism: 4, 2
- Nucleotide sugar metabolism: 4, 11
- Cholesterol metabolism: 4, 4
- O-glycan degradation: 4, 1
- Terpenoid backbone biosynthesis: 4, 2
- Vitamin A metabolism: 4, 5
- Unassigned: 4, 8
- Plant polysaccharide degradation: 3, 4
- Bile acid metabolism: 3, 4
- Benzoate degradation: 2, 2
- Zeatin biosynthesis: 2, 2
- Aminobenzoate degradation: 2, 2
- Fatty acid oxidation: 2, 4
- N-glycan degradation: 2, 1
- Atrazine degradation: 2, 4
- C5-branched dibasic acid metabolism: 2, 4
- Ascorbate and aldarate metabolism: 2, 6
- tRNA Charging: 2, 1
- Glyoxylate and dicarboxylate metabolism: 2, 2
- Tetrahydrobiopterin metabolism: 2, 2
- Lipopolysaccharide biosynthesis: 2, 3
- Histone phosphorylation: 2, 4
- Limonene and pinene degradation: 2, 2
- ROS detoxification: 2, 4
- Others: 2, 7
- Carbon fixation pathways in prokaryotes: 1, 1
- Steroid metabolism: 1, 1
- Indole alkaloid biosynthesis: 1, 1
- Biotin metabolism: 1, 5
- Toluene degradation: 1, 2
- Geraniol degradation: 1, 2
- Sphingolipid metabolism: 1, 2
- Biosynthesis of siderophore group nonribosomal peptides: 1, 4
- Nicotine degradation: 1, 1
- Primary amine metabolism: 1, 1
- Cyanoamino acid metabolism: 1, 2
- Oxidative phosphorylation: 1, 2
- Lipoate metabolism: 1, 1
- Isoquinoline alkaloid biosynthesis: 1, 1
- Selenoamino acid metabolism: 1, 4
- Taurine and hypotaurine metabolism: 1, 1
- CoA catabolism: 1, 1
- Bile acid synthesis: 1, 2